One subsystem of ecModel (SysBioChalmers/EnzymeConstrained_humanModels), a genome-scale metabolic model of Homo sapiens: 219 reactions and 14 genes (part 2 of 2).

- 5.4616e-08 prot_O60512 [extracellular] + pmet_HMR_7346 [Golgi apparatus] => H+ [Golgi apparatus] + keratan sulfate I biosynthesis, precursor 12 [Golgi apparatus] + UDP [Golgi apparatus]. (No4), encoded by B4GALT3.
- 0.00029869 prot_O43505 [extracellular] + pmet_HMR_7344 [Golgi apparatus] => H+ [Golgi apparatus] + keratan sulfate I biosynthesis, precursor 10 [Golgi apparatus] + UDP [Golgi apparatus]. (No2), encoded by B4GAT1.
- 0.00029869 prot_Q67FW5 [extracellular] + pmet_HMR_7344 [Golgi apparatus] => H+ [Golgi apparatus] + keratan sulfate I biosynthesis, precursor 10 [Golgi apparatus] + UDP [Golgi apparatus]. (No3), encoded by QTGAL.
- 0.0015694 prot_Q9Y2A9 [extracellular] + pmet_HMR_7344 [Golgi apparatus] => H+ [Golgi apparatus] + keratan sulfate I biosynthesis, precursor 10 [Golgi apparatus] + UDP [Golgi apparatus]. (No4), encoded by B3GNT3.
- 5.4616e-08 prot_O60909 [extracellular] + pmet_HMR_7343 [Golgi apparatus] => H+ [Golgi apparatus] + keratan sulfate I biosynthesis, precursor 9 [Golgi apparatus] + UDP [Golgi apparatus]. (No2), encoded by B4GALT2.
- 5.4616e-08 prot_O43286 [extracellular] + pmet_HMR_7343 [Golgi apparatus] => H+ [Golgi apparatus] + keratan sulfate I biosynthesis, precursor 9 [Golgi apparatus] + UDP [Golgi apparatus]. (No3), encoded by B4GALT5.
- 5.4616e-08 prot_O60512 [extracellular] + pmet_HMR_7343 [Golgi apparatus] => H+ [Golgi apparatus] + keratan sulfate I biosynthesis, precursor 9 [Golgi apparatus] + UDP [Golgi apparatus]. (No4), encoded by B4GALT3.
- 0.00029869 prot_O43505 [extracellular] + pmet_HMR_7341 [Golgi apparatus] => H+ [Golgi apparatus] + keratan sulfate I biosynthesis, precursor 7 [Golgi apparatus] + UDP [Golgi apparatus]. (No2), encoded by B4GAT1.
- 0.00029869 prot_Q67FW5 [extracellular] + pmet_HMR_7341 [Golgi apparatus] => H+ [Golgi apparatus] + keratan sulfate I biosynthesis, precursor 7 [Golgi apparatus] + UDP [Golgi apparatus]. (No3), encoded by QTGAL.
- 0.0015694 prot_Q9Y2A9 [extracellular] + pmet_HMR_7341 [Golgi apparatus] => H+ [Golgi apparatus] + keratan sulfate I biosynthesis, precursor 7 [Golgi apparatus] + UDP [Golgi apparatus]. (No4), encoded by B3GNT3.
- 5.4616e-08 prot_O60909 [extracellular] + pmet_HMR_7340 [Golgi apparatus] => H+ [Golgi apparatus] + keratan sulfate I biosynthesis, precursor 6 [Golgi apparatus] + UDP [Golgi apparatus]. (No2), encoded by B4GALT2.
- 5.4616e-08 prot_O43286 [extracellular] + pmet_HMR_7340 [Golgi apparatus] => H+ [Golgi apparatus] + keratan sulfate I biosynthesis, precursor 6 [Golgi apparatus] + UDP [Golgi apparatus]. (No3), encoded by B4GALT5.
- 5.4616e-08 prot_O60512 [extracellular] + pmet_HMR_7340 [Golgi apparatus] => H+ [Golgi apparatus] + keratan sulfate I biosynthesis, precursor 6 [Golgi apparatus] + UDP [Golgi apparatus]. (No4), encoded by B4GALT3.
- 0.00029869 prot_O43505 [extracellular] + pmet_HMR_7338 [Golgi apparatus] => H+ [Golgi apparatus] + keratan sulfate I biosynthesis, precursor 4 [Golgi apparatus] + UDP [Golgi apparatus]. (No2), encoded by B4GAT1.
- 0.00029869 prot_Q67FW5 [extracellular] + pmet_HMR_7338 [Golgi apparatus] => H+ [Golgi apparatus] + keratan sulfate I biosynthesis, precursor 4 [Golgi apparatus] + UDP [Golgi apparatus]. (No3), encoded by QTGAL.
- 0.0015694 prot_Q9Y2A9 [extracellular] + pmet_HMR_7338 [Golgi apparatus] => H+ [Golgi apparatus] + keratan sulfate I biosynthesis, precursor 4 [Golgi apparatus] + UDP [Golgi apparatus]. (No4), encoded by B3GNT3.
- 5.4616e-08 prot_O60909 [extracellular] + pmet_HMR_7337 [Golgi apparatus] => H+ [Golgi apparatus] + keratan sulfate I biosynthesis, precursor 3 [Golgi apparatus] + UDP [Golgi apparatus]. (No2), encoded by B4GALT2.
- 5.4616e-08 prot_O43286 [extracellular] + pmet_HMR_7337 [Golgi apparatus] => H+ [Golgi apparatus] + keratan sulfate I biosynthesis, precursor 3 [Golgi apparatus] + UDP [Golgi apparatus]. (No3), encoded by B4GALT5.
- 5.4616e-08 prot_O60512 [extracellular] + pmet_HMR_7337 [Golgi apparatus] => H+ [Golgi apparatus] + keratan sulfate I biosynthesis, precursor 3 [Golgi apparatus] + UDP [Golgi apparatus]. (No4), encoded by B4GALT3.
- 0.00029869 prot_O43505 [extracellular] + pmet_HMR_7336 [Golgi apparatus] => H+ [Golgi apparatus] + keratan sulfate I biosynthesis, precursor 2 [Golgi apparatus] + UDP [Golgi apparatus]. (No2), encoded by B4GAT1.
- 0.00029869 prot_Q67FW5 [extracellular] + pmet_HMR_7336 [Golgi apparatus] => H+ [Golgi apparatus] + keratan sulfate I biosynthesis, precursor 2 [Golgi apparatus] + UDP [Golgi apparatus]. (No3), encoded by QTGAL.
- 0.0015694 prot_Q9Y2A9 [extracellular] + pmet_HMR_7336 [Golgi apparatus] => H+ [Golgi apparatus] + keratan sulfate I biosynthesis, precursor 2 [Golgi apparatus] + UDP [Golgi apparatus]. (No4), encoded by B3GNT3.
- pmet_HMR_7335 [Golgi apparatus] + 8.6806e-06 prot_Q11203 [extracellular] => CMP [Golgi apparatus] + H+ [Golgi apparatus] + keratan sulfate I biosynthesis, precursor 1 [Golgi apparatus]. (No2), encoded by ST3GAL3.
- CMP-N-acetylneuraminate + core 2 => pmet_HMR_7442 in the Golgi apparatus. (arm), encoded by ST3GAL1 or ST3GAL4 or ST3GAL2.
- 8.6806e-06 prot_Q11201 [extracellular] + pmet_HMR_7442 [Golgi apparatus] => CMP [Golgi apparatus] + H+ [Golgi apparatus] + keratan sulfate II biosynthesis, precursor 1 [Golgi apparatus]. (No1), encoded by ST3GAL1.
- keratan sulfate II biosynthesis, precursor 1 + UDP-galactose => pmet_HMR_7443 in the Golgi apparatus. (arm), encoded by B4GALT1 or B4GALT2 or B4GALT5 or B4GALT3.
- 5.4616e-08 prot_P15291 [extracellular] + pmet_HMR_7443 [Golgi apparatus] => H+ [Golgi apparatus] + keratan sulfate II biosynthesis, precursor 2 [Golgi apparatus] + UDP [Golgi apparatus]. (No1), encoded by B4GALT1.
- keratan sulfate II biosynthesis, precursor 2 + UDP-N-acetylglucosamine => pmet_HMR_7444 in the Golgi apparatus. (arm), encoded by B3GNT2 or B4GAT1 or QTGAL or B3GNT3.
- 0.0015694 prot_Q9NY97 [extracellular] + pmet_HMR_7444 [Golgi apparatus] => H+ [Golgi apparatus] + keratan sulfate II biosynthesis, precursor 3 [Golgi apparatus] + UDP [Golgi apparatus]. (No1), encoded by B3GNT2.
- keratan sulfate II biosynthesis, precursor 3 + UDP-galactose => pmet_HMR_7445 in the Golgi apparatus. (arm), encoded by B4GALT1 or B4GALT2 or B4GALT5 or B4GALT3.
- 5.4616e-08 prot_P15291 [extracellular] + pmet_HMR_7445 [Golgi apparatus] => H+ [Golgi apparatus] + keratan sulfate II biosynthesis, precursor 4 [Golgi apparatus] + UDP [Golgi apparatus]. (No1), encoded by B4GALT1.
- keratan sulfate II biosynthesis, precursor 4 + UDP-N-acetylglucosamine => pmet_HMR_7446 in the Golgi apparatus. (arm), encoded by B3GNT2 or B4GAT1 or QTGAL or B3GNT3.
- 0.0015694 prot_Q9NY97 [extracellular] + pmet_HMR_7446 [Golgi apparatus] => H+ [Golgi apparatus] + keratan sulfate II biosynthesis, precursor 5 [Golgi apparatus] + UDP [Golgi apparatus]. (No1), encoded by B3GNT2.
- keratan sulfate II biosynthesis, precursor 5 [Golgi apparatus] + PAPS [Golgi apparatus] + 0.00053419 prot_Q9GZS9 [extracellular] => H+ [Golgi apparatus] + keratan sulfate II biosynthesis, precursor 6 [Golgi apparatus] + PAP [Golgi apparatus]. (No1), encoded by CHST5.
- keratan sulfate II biosynthesis, precursor 6 + UDP-galactose => pmet_HMR_7448 in the Golgi apparatus. (arm), encoded by B4GALT1 or B4GALT2 or B4GALT5 or B4GALT3.
- 5.4616e-08 prot_P15291 [extracellular] + pmet_HMR_7448 [Golgi apparatus] => H+ [Golgi apparatus] + keratan sulfate II biosynthesis, precursor 7 [Golgi apparatus] + UDP [Golgi apparatus]. (No1), encoded by B4GALT1.
- keratan sulfate II biosynthesis, precursor 7 + UDP-N-acetylglucosamine => pmet_HMR_7449 in the Golgi apparatus. (arm), encoded by B3GNT2 or B4GAT1 or QTGAL or B3GNT3.
- 0.0015694 prot_Q9NY97 [extracellular] + pmet_HMR_7449 [Golgi apparatus] => H+ [Golgi apparatus] + keratan sulfate II biosynthesis, precursor 8 [Golgi apparatus] + UDP [Golgi apparatus]. (No1), encoded by B3GNT2.
- keratan sulfate II biosynthesis, precursor 8 [Golgi apparatus] + PAPS [Golgi apparatus] + 0.00053419 prot_Q9GZS9 [extracellular] => H+ [Golgi apparatus] + keratan sulfate II biosynthesis, precursor 9 [Golgi apparatus] + PAP [Golgi apparatus]. (No1), encoded by CHST5.
- keratan sulfate II biosynthesis, precursor 9 + UDP-galactose => pmet_HMR_7451 in the Golgi apparatus. (arm), encoded by B4GALT1 or B4GALT2 or B4GALT5 or B4GALT3.
- 5.4616e-08 prot_P15291 [extracellular] + pmet_HMR_7451 [Golgi apparatus] => H+ [Golgi apparatus] + keratan sulfate II biosynthesis, precursor 10 [Golgi apparatus] + UDP [Golgi apparatus]. (No1), encoded by B4GALT1.
- keratan sulfate II biosynthesis, precursor 10 [Golgi apparatus] + PAPS [Golgi apparatus] + 1.0769 prot_Q7LGC8 [extracellular] => H+ [Golgi apparatus] + keratan sulfate II (core 2-linked) [Golgi apparatus] + PAP [Golgi apparatus]. (No1), encoded by CHST3.
- 5.4616e-08 prot_O60909 [extracellular] + pmet_HMR_7451 [Golgi apparatus] => H+ [Golgi apparatus] + keratan sulfate II biosynthesis, precursor 10 [Golgi apparatus] + UDP [Golgi apparatus]. (No2), encoded by B4GALT2.
- 5.4616e-08 prot_O43286 [extracellular] + pmet_HMR_7451 [Golgi apparatus] => H+ [Golgi apparatus] + keratan sulfate II biosynthesis, precursor 10 [Golgi apparatus] + UDP [Golgi apparatus]. (No3), encoded by B4GALT5.
- 5.4616e-08 prot_O60512 [extracellular] + pmet_HMR_7451 [Golgi apparatus] => H+ [Golgi apparatus] + keratan sulfate II biosynthesis, precursor 10 [Golgi apparatus] + UDP [Golgi apparatus]. (No4), encoded by B4GALT3.
- 0.00029869 prot_O43505 [extracellular] + pmet_HMR_7449 [Golgi apparatus] => H+ [Golgi apparatus] + keratan sulfate II biosynthesis, precursor 8 [Golgi apparatus] + UDP [Golgi apparatus]. (No2), encoded by B4GAT1.
- 0.00029869 prot_Q67FW5 [extracellular] + pmet_HMR_7449 [Golgi apparatus] => H+ [Golgi apparatus] + keratan sulfate II biosynthesis, precursor 8 [Golgi apparatus] + UDP [Golgi apparatus]. (No3), encoded by QTGAL.
- 0.0015694 prot_Q9Y2A9 [extracellular] + pmet_HMR_7449 [Golgi apparatus] => H+ [Golgi apparatus] + keratan sulfate II biosynthesis, precursor 8 [Golgi apparatus] + UDP [Golgi apparatus]. (No4), encoded by B3GNT3.
- 5.4616e-08 prot_O60909 [extracellular] + pmet_HMR_7448 [Golgi apparatus] => H+ [Golgi apparatus] + keratan sulfate II biosynthesis, precursor 7 [Golgi apparatus] + UDP [Golgi apparatus]. (No2), encoded by B4GALT2.
- 5.4616e-08 prot_O43286 [extracellular] + pmet_HMR_7448 [Golgi apparatus] => H+ [Golgi apparatus] + keratan sulfate II biosynthesis, precursor 7 [Golgi apparatus] + UDP [Golgi apparatus]. (No3), encoded by B4GALT5.
- 5.4616e-08 prot_O60512 [extracellular] + pmet_HMR_7448 [Golgi apparatus] => H+ [Golgi apparatus] + keratan sulfate II biosynthesis, precursor 7 [Golgi apparatus] + UDP [Golgi apparatus]. (No4), encoded by B4GALT3.
- 0.00029869 prot_O43505 [extracellular] + pmet_HMR_7446 [Golgi apparatus] => H+ [Golgi apparatus] + keratan sulfate II biosynthesis, precursor 5 [Golgi apparatus] + UDP [Golgi apparatus]. (No2), encoded by B4GAT1.
- 0.00029869 prot_Q67FW5 [extracellular] + pmet_HMR_7446 [Golgi apparatus] => H+ [Golgi apparatus] + keratan sulfate II biosynthesis, precursor 5 [Golgi apparatus] + UDP [Golgi apparatus]. (No3), encoded by QTGAL.
- 0.0015694 prot_Q9Y2A9 [extracellular] + pmet_HMR_7446 [Golgi apparatus] => H+ [Golgi apparatus] + keratan sulfate II biosynthesis, precursor 5 [Golgi apparatus] + UDP [Golgi apparatus]. (No4), encoded by B3GNT3.
- 5.4616e-08 prot_O60909 [extracellular] + pmet_HMR_7445 [Golgi apparatus] => H+ [Golgi apparatus] + keratan sulfate II biosynthesis, precursor 4 [Golgi apparatus] + UDP [Golgi apparatus]. (No2), encoded by B4GALT2.
- 5.4616e-08 prot_O43286 [extracellular] + pmet_HMR_7445 [Golgi apparatus] => H+ [Golgi apparatus] + keratan sulfate II biosynthesis, precursor 4 [Golgi apparatus] + UDP [Golgi apparatus]. (No3), encoded by B4GALT5.
- 5.4616e-08 prot_O60512 [extracellular] + pmet_HMR_7445 [Golgi apparatus] => H+ [Golgi apparatus] + keratan sulfate II biosynthesis, precursor 4 [Golgi apparatus] + UDP [Golgi apparatus]. (No4), encoded by B4GALT3.
- 0.00029869 prot_O43505 [extracellular] + pmet_HMR_7444 [Golgi apparatus] => H+ [Golgi apparatus] + keratan sulfate II biosynthesis, precursor 3 [Golgi apparatus] + UDP [Golgi apparatus]. (No2), encoded by B4GAT1.
- 0.00029869 prot_Q67FW5 [extracellular] + pmet_HMR_7444 [Golgi apparatus] => H+ [Golgi apparatus] + keratan sulfate II biosynthesis, precursor 3 [Golgi apparatus] + UDP [Golgi apparatus]. (No3), encoded by QTGAL.
- 0.0015694 prot_Q9Y2A9 [extracellular] + pmet_HMR_7444 [Golgi apparatus] => H+ [Golgi apparatus] + keratan sulfate II biosynthesis, precursor 3 [Golgi apparatus] + UDP [Golgi apparatus]. (No4), encoded by B3GNT3.
- 5.4616e-08 prot_O60909 [extracellular] + pmet_HMR_7443 [Golgi apparatus] => H+ [Golgi apparatus] + keratan sulfate II biosynthesis, precursor 2 [Golgi apparatus] + UDP [Golgi apparatus]. (No2), encoded by B4GALT2.
- 5.4616e-08 prot_O43286 [extracellular] + pmet_HMR_7443 [Golgi apparatus] => H+ [Golgi apparatus] + keratan sulfate II biosynthesis, precursor 2 [Golgi apparatus] + UDP [Golgi apparatus]. (No3), encoded by B4GALT5.
- 5.4616e-08 prot_O60512 [extracellular] + pmet_HMR_7443 [Golgi apparatus] => H+ [Golgi apparatus] + keratan sulfate II biosynthesis, precursor 2 [Golgi apparatus] + UDP [Golgi apparatus]. (No4), encoded by B4GALT3.
- 0.00047081 prot_Q11206 [extracellular] + pmet_HMR_7442 [Golgi apparatus] => CMP [Golgi apparatus] + H+ [Golgi apparatus] + keratan sulfate II biosynthesis, precursor 1 [Golgi apparatus]. (No2), encoded by ST3GAL4.
- 8.6806e-06 prot_Q16842 [extracellular] + pmet_HMR_7442 [Golgi apparatus] => CMP [Golgi apparatus] + H+ [Golgi apparatus] + keratan sulfate II biosynthesis, precursor 1 [Golgi apparatus]. (No3), encoded by ST3GAL2.
- core 4 + 2 UDP-galactose => pmet_HMR_7471 in the Golgi apparatus. (arm), encoded by B4GALT1 or B4GALT2 or B4GALT5 or B4GALT3.
- 1.0923e-07 prot_P15291 [extracellular] + pmet_HMR_7471 [Golgi apparatus] => 2 H+ [Golgi apparatus] + keratan sulfate II (core 4-linked), biosynthesis, precursor 1 [Golgi apparatus] + 2 UDP [Golgi apparatus]. (No1), encoded by B4GALT1.
- CMP-N-acetylneuraminate + keratan sulfate II (core 4-linked), biosynthesis, precursor 1 => pmet_HMR_7472 in the Golgi apparatus. (arm), encoded by ST3GAL1 or ST3GAL4 or ST3GAL2.
- 8.6806e-06 prot_Q11201 [extracellular] + pmet_HMR_7472 [Golgi apparatus] => CMP [Golgi apparatus] + H+ [Golgi apparatus] + keratan sulfate II (core 4-linked), biosynthesis, precursor 2 [Golgi apparatus]. (No1), encoded by ST3GAL1.
- keratan sulfate II (core 4-linked), biosynthesis, precursor 2 + UDP-N-acetylglucosamine => pmet_HMR_7473 in the Golgi apparatus. (arm), encoded by B3GNT2 or B4GAT1 or QTGAL or B3GNT3.
- 0.0015694 prot_Q9NY97 [extracellular] + pmet_HMR_7473 [Golgi apparatus] => H+ [Golgi apparatus] + keratan sulfate II (core 4-linked), biosynthesis, precursor 3 [Golgi apparatus] + UDP [Golgi apparatus]. (No1), encoded by B3GNT2.
- keratan sulfate II (core 4-linked), biosynthesis, precursor 3 + UDP-galactose => pmet_HMR_7474 in the Golgi apparatus. (arm), encoded by B4GALT1 or B4GALT2 or B4GALT5 or B4GALT3.
- 5.4616e-08 prot_P15291 [extracellular] + pmet_HMR_7474 [Golgi apparatus] => H+ [Golgi apparatus] + keratan sulfate II (core 4-linked), biosynthesis, precursor 4 [Golgi apparatus] + UDP [Golgi apparatus]. (No1), encoded by B4GALT1.
- keratan sulfate II (core 4-linked), biosynthesis, precursor 4 + UDP-N-acetylglucosamine => pmet_HMR_7475 in the Golgi apparatus. (arm), encoded by B3GNT2 or B4GAT1 or QTGAL or B3GNT3.
- 0.0015694 prot_Q9NY97 [extracellular] + pmet_HMR_7475 [Golgi apparatus] => H+ [Golgi apparatus] + keratan sulfate II (core 4-linked), biosynthesis, precursor 5 [Golgi apparatus] + UDP [Golgi apparatus]. (No1), encoded by B3GNT2.
- keratan sulfate II (core 4-linked), biosynthesis, precursor 5 [Golgi apparatus] + PAPS [Golgi apparatus] + 0.00053419 prot_Q9GZS9 [extracellular] => H+ [Golgi apparatus] + keratan sulfate II (core 4-linked), biosynthesis, precursor 6 [Golgi apparatus] + PAP [Golgi apparatus]. (No1), encoded by CHST5.
- keratan sulfate II (core 4-linked), biosynthesis, precursor 6 + UDP-galactose => pmet_HMR_7477 in the Golgi apparatus. (arm), encoded by B4GALT1 or B4GALT2 or B4GALT5 or B4GALT3.
- 5.4616e-08 prot_P15291 [extracellular] + pmet_HMR_7477 [Golgi apparatus] => H+ [Golgi apparatus] + keratan sulfate II (core 4-linked), biosynthesis, precursor 7 [Golgi apparatus] + UDP [Golgi apparatus]. (No1), encoded by B4GALT1.
- keratan sulfate II (core 4-linked), biosynthesis, precursor 7 + UDP-N-acetylglucosamine => pmet_HMR_7478 in the Golgi apparatus. (arm), encoded by B3GNT2 or B4GAT1 or QTGAL or B3GNT3.
- 0.0015694 prot_Q9NY97 [extracellular] + pmet_HMR_7478 [Golgi apparatus] => H+ [Golgi apparatus] + keratan sulfate II (core 4-linked), biosynthesis, precursor 8 [Golgi apparatus] + UDP [Golgi apparatus]. (No1), encoded by B3GNT2.
- keratan sulfate II (core 4-linked), biosynthesis, precursor 8 [Golgi apparatus] + PAPS [Golgi apparatus] + 0.00053419 prot_Q9GZS9 [extracellular] => H+ [Golgi apparatus] + keratan sulfate II (core 4-linked), biosynthesis, precursor 9 [Golgi apparatus] + PAP [Golgi apparatus]. (No1), encoded by CHST5.
- keratan sulfate II (core 4-linked), biosynthesis, precursor 9 + UDP-galactose => pmet_HMR_7480 in the Golgi apparatus. (arm), encoded by B4GALT1 or B4GALT2 or B4GALT5 or B4GALT3.
- 5.4616e-08 prot_P15291 [extracellular] + pmet_HMR_7480 [Golgi apparatus] => H+ [Golgi apparatus] + keratan sulfate II (core 4-linked), biosynthesis, precursor 10 [Golgi apparatus] + UDP [Golgi apparatus]. (No1), encoded by B4GALT1.
- keratan sulfate II (core 4-linked), biosynthesis, precursor 10 [Golgi apparatus] + PAPS [Golgi apparatus] + 1.0769 prot_Q7LGC8 [extracellular] => H+ [Golgi apparatus] + keratan sulfate II (core 4-linked) [Golgi apparatus] + PAP [Golgi apparatus]. (No1), encoded by CHST3.
- 5.4616e-08 prot_O60909 [extracellular] + pmet_HMR_7480 [Golgi apparatus] => H+ [Golgi apparatus] + keratan sulfate II (core 4-linked), biosynthesis, precursor 10 [Golgi apparatus] + UDP [Golgi apparatus]. (No2), encoded by B4GALT2.
- 5.4616e-08 prot_O43286 [extracellular] + pmet_HMR_7480 [Golgi apparatus] => H+ [Golgi apparatus] + keratan sulfate II (core 4-linked), biosynthesis, precursor 10 [Golgi apparatus] + UDP [Golgi apparatus]. (No3), encoded by B4GALT5.
- 5.4616e-08 prot_O60512 [extracellular] + pmet_HMR_7480 [Golgi apparatus] => H+ [Golgi apparatus] + keratan sulfate II (core 4-linked), biosynthesis, precursor 10 [Golgi apparatus] + UDP [Golgi apparatus]. (No4), encoded by B4GALT3.
- 0.00029869 prot_O43505 [extracellular] + pmet_HMR_7478 [Golgi apparatus] => H+ [Golgi apparatus] + keratan sulfate II (core 4-linked), biosynthesis, precursor 8 [Golgi apparatus] + UDP [Golgi apparatus]. (No2), encoded by B4GAT1.
- 0.00029869 prot_Q67FW5 [extracellular] + pmet_HMR_7478 [Golgi apparatus] => H+ [Golgi apparatus] + keratan sulfate II (core 4-linked), biosynthesis, precursor 8 [Golgi apparatus] + UDP [Golgi apparatus]. (No3), encoded by QTGAL.
- 0.0015694 prot_Q9Y2A9 [extracellular] + pmet_HMR_7478 [Golgi apparatus] => H+ [Golgi apparatus] + keratan sulfate II (core 4-linked), biosynthesis, precursor 8 [Golgi apparatus] + UDP [Golgi apparatus]. (No4), encoded by B3GNT3.
- 5.4616e-08 prot_O60909 [extracellular] + pmet_HMR_7477 [Golgi apparatus] => H+ [Golgi apparatus] + keratan sulfate II (core 4-linked), biosynthesis, precursor 7 [Golgi apparatus] + UDP [Golgi apparatus]. (No2), encoded by B4GALT2.
- 5.4616e-08 prot_O43286 [extracellular] + pmet_HMR_7477 [Golgi apparatus] => H+ [Golgi apparatus] + keratan sulfate II (core 4-linked), biosynthesis, precursor 7 [Golgi apparatus] + UDP [Golgi apparatus]. (No3), encoded by B4GALT5.
- 5.4616e-08 prot_O60512 [extracellular] + pmet_HMR_7477 [Golgi apparatus] => H+ [Golgi apparatus] + keratan sulfate II (core 4-linked), biosynthesis, precursor 7 [Golgi apparatus] + UDP [Golgi apparatus]. (No4), encoded by B4GALT3.
- 0.00029869 prot_O43505 [extracellular] + pmet_HMR_7475 [Golgi apparatus] => H+ [Golgi apparatus] + keratan sulfate II (core 4-linked), biosynthesis, precursor 5 [Golgi apparatus] + UDP [Golgi apparatus]. (No2), encoded by B4GAT1.
- 0.00029869 prot_Q67FW5 [extracellular] + pmet_HMR_7475 [Golgi apparatus] => H+ [Golgi apparatus] + keratan sulfate II (core 4-linked), biosynthesis, precursor 5 [Golgi apparatus] + UDP [Golgi apparatus]. (No3), encoded by QTGAL.
- 0.0015694 prot_Q9Y2A9 [extracellular] + pmet_HMR_7475 [Golgi apparatus] => H+ [Golgi apparatus] + keratan sulfate II (core 4-linked), biosynthesis, precursor 5 [Golgi apparatus] + UDP [Golgi apparatus]. (No4), encoded by B3GNT3.
- 5.4616e-08 prot_O60909 [extracellular] + pmet_HMR_7474 [Golgi apparatus] => H+ [Golgi apparatus] + keratan sulfate II (core 4-linked), biosynthesis, precursor 4 [Golgi apparatus] + UDP [Golgi apparatus]. (No2), encoded by B4GALT2.
- 5.4616e-08 prot_O43286 [extracellular] + pmet_HMR_7474 [Golgi apparatus] => H+ [Golgi apparatus] + keratan sulfate II (core 4-linked), biosynthesis, precursor 4 [Golgi apparatus] + UDP [Golgi apparatus]. (No3), encoded by B4GALT5.
- 5.4616e-08 prot_O60512 [extracellular] + pmet_HMR_7474 [Golgi apparatus] => H+ [Golgi apparatus] + keratan sulfate II (core 4-linked), biosynthesis, precursor 4 [Golgi apparatus] + UDP [Golgi apparatus]. (No4), encoded by B4GALT3.
- 0.00029869 prot_O43505 [extracellular] + pmet_HMR_7473 [Golgi apparatus] => H+ [Golgi apparatus] + keratan sulfate II (core 4-linked), biosynthesis, precursor 3 [Golgi apparatus] + UDP [Golgi apparatus]. (No2), encoded by B4GAT1.
- 0.00029869 prot_Q67FW5 [extracellular] + pmet_HMR_7473 [Golgi apparatus] => H+ [Golgi apparatus] + keratan sulfate II (core 4-linked), biosynthesis, precursor 3 [Golgi apparatus] + UDP [Golgi apparatus]. (No3), encoded by QTGAL.
- 0.0015694 prot_Q9Y2A9 [extracellular] + pmet_HMR_7473 [Golgi apparatus] => H+ [Golgi apparatus] + keratan sulfate II (core 4-linked), biosynthesis, precursor 3 [Golgi apparatus] + UDP [Golgi apparatus]. (No4), encoded by B3GNT3.
- 0.00047081 prot_Q11206 [extracellular] + pmet_HMR_7472 [Golgi apparatus] => CMP [Golgi apparatus] + H+ [Golgi apparatus] + keratan sulfate II (core 4-linked), biosynthesis, precursor 2 [Golgi apparatus]. (No2), encoded by ST3GAL4.
- 8.6806e-06 prot_Q16842 [extracellular] + pmet_HMR_7472 [Golgi apparatus] => CMP [Golgi apparatus] + H+ [Golgi apparatus] + keratan sulfate II (core 4-linked), biosynthesis, precursor 2 [Golgi apparatus]. (No3), encoded by ST3GAL2.
- 1.0923e-07 prot_O60909 [extracellular] + pmet_HMR_7471 [Golgi apparatus] => 2 H+ [Golgi apparatus] + keratan sulfate II (core 4-linked), biosynthesis, precursor 1 [Golgi apparatus] + 2 UDP [Golgi apparatus]. (No2), encoded by B4GALT2.
- 1.0923e-07 prot_O43286 [extracellular] + pmet_HMR_7471 [Golgi apparatus] => 2 H+ [Golgi apparatus] + keratan sulfate II (core 4-linked), biosynthesis, precursor 1 [Golgi apparatus] + 2 UDP [Golgi apparatus]. (No3), encoded by B4GALT5.
- 1.0923e-07 prot_O60512 [extracellular] + pmet_HMR_7471 [Golgi apparatus] => 2 H+ [Golgi apparatus] + keratan sulfate II (core 4-linked), biosynthesis, precursor 1 [Golgi apparatus] + 2 UDP [Golgi apparatus]. (No4), encoded by B4GALT3.

Subsystem: Keratan sulfate biosynthesis